# Phosphonate and phosphinate metabolism - Aminobacter sp. MDW-2
KEGG pathway amiw00440
Organism: Aminobacter sp. MDW-2 (Prokaryotes > Bacteria > Alphaproteobacteria > Aminobacter)
Projected from a reference pathway through KEGG orthologs, so not all of it need apply to this organism.
Only part of this genome's gene assignments is listed here.
Class: Metabolism > Metabolism of other amino acids

[Reactions]
- Phosphonoacetate => Acetate. Phosphonoacetate + H2O <=> Acetate + Orthophosphate (R00318, EC 3.11.1.2). Catalysed by phosphonoacetate hydrolase: phnA (H5P29_30155).
- Methylphosphonate => alpha-D-Ribose 1-methylphosphonate 5-triphosphate. ATP + Methylphosphonate <=> alpha-D-Ribose 1-methylphosphonate 5-triphosphate + Adenine (R10185, EC 2.7.8.37). Catalysed by alpha-D-ribose 1-methylphosphonate 5-triphosphate synthase subunit PhnH: phnH (H5P29_11735); alpha-D-ribose 1-methylphosphonate 5-triphosphate synthase subunit PhnG: phnG (H5P29_11740).
